# 2-Oxocarboxylic acid metabolism - Phycobium rhodophyticola
KEGG pathway prhd01210
Organism: Phycobium rhodophyticola (Prokaryotes > Bacteria > Alphaproteobacteria > Phycobium)
Derived from the reference map by orthology, which does not show that the pathway is active here.
Only part of this genome's gene assignments is listed here.
Class: Pathway map

[Leucine biosynthesis, 2-oxoisovalerate => 2-oxoisocaproate (module M00432, partly present)]
1) 3-Methyl-2-oxobutanoic acid + Acetyl-CoA => alpha-Isopropylmalate. alpha-Isopropylmalate + CoA <=> Acetyl-CoA + 3-Methyl-2-oxobutanoic acid + H2O (R01213, EC 2.3.3.13). Catalysed by 2-isopropylmalate synthase: N4R57_13975.
2) alpha-Isopropylmalate => (2R,3S)-3-Isopropylmalate. alpha-Isopropylmalate <=> 2-Isopropylmaleate + H2O (R03968, EC 4.2.1.33). Catalysed by 3-isopropylmalate/(R)-2-methylmalate dehydratase small subunit: leuD (N4R57_16825). Then: (2R,3S)-3-Isopropylmalate <=> 2-Isopropylmaleate + H2O (R04001, EC 4.2.1.33). Catalysed by 3-isopropylmalate/(R)-2-methylmalate dehydratase small subunit: leuD.
3) (2R,3S)-3-Isopropylmalate => 4-Methyl-2-oxopentanoate. (2R,3S)-3-Isopropylmalate + NAD+ <=> (2S)-2-Isopropyl-3-oxosuccinate + NADH + H+ (R04426, EC 1.1.1.85). Catalysed by 3-isopropylmalate dehydrogenase: leuB (N4R57_16800). Then: 4-Methyl-2-oxopentanoate + CO2 <=> (2S)-2-Isopropyl-3-oxosuccinate (R01652). Non-enzymatic.

[Further reactions]
Pyruvate => (S)-2-Acetolactate. (S)-2-Acetolactate + CO2 <=> 2 Pyruvate (R00226, EC 2.2.1.6). Catalysed by acetolactate synthase I/III small subunit: ilvN (N4R57_07445).
2-Oxobutanoate => (S)-2-Aceto-2-hydroxybutanoate. Pyruvate + 2-Oxobutanoate <=> (S)-2-Aceto-2-hydroxybutanoate + CO2 (R08648, EC 2.2.1.6). Catalysed by acetolactate synthase I/III small subunit: ilvN.
N-Acetyl-L-glutamate 5-phosphate => N-Acetyl-L-glutamate 5-semialdehyde. N-Acetyl-L-glutamate 5-semialdehyde + Orthophosphate + NADP+ <=> N-Acetyl-L-glutamate 5-phosphate + NADPH + H+ (R03443, EC 1.2.1.38). Catalysed by N-acetyl-gamma-glutamyl-phosphate reductase: argC (N4R57_10410).
(R)-2-Methylmalate => 2-Methylmaleate. (R)-2-Methylmalate <=> 2-Methylmaleate + H2O (R03896, EC 4.2.1.35). Catalysed by 3-isopropylmalate/(R)-2-methylmalate dehydratase small subunit: leuD.
2-Methylmaleate => D-erythro-3-Methylmalate. 2-Methylmaleate + H2O <=> D-erythro-3-Methylmalate (R03898, EC 4.2.1.35). Catalysed by 3-isopropylmalate/(R)-2-methylmalate dehydratase small subunit: leuD.
D-erythro-3-Methylmalate => 2-Oxobutanoate. 2-Oxobutanoate + CO2 + NADH + H+ <=> D-erythro-3-Methylmalate + NAD+ (R00994, EC 1.1.1.85). Catalysed by 3-isopropylmalate dehydrogenase: leuB.
2-Oxoglutarate => Succinyl-CoA. 2-Oxoglutarate + CoA + NAD+ <=> Succinyl-CoA + CO2 + NADH + H+ (R08549, EC 1.2.1.105). Catalysed by dihydrolipoyl dehydrogenase: lpdA (N4R57_12280), lpdA (N4R57_14485); 2-oxoglutarate dehydrogenase E2 component (dihydrolipoamide succinyltransferase): odhB (N4R57_14475).
2-Oxoadipate => Glutaryl-CoA. 2-Oxoadipate + CoA + NAD+ <=> Glutaryl-CoA + CO2 + NADH + H+ (R01933, EC 1.2.1.-). Catalysed by dihydrolipoyl dehydrogenase: lpdA; 2-oxoglutarate dehydrogenase E2 component (dihydrolipoamide succinyltransferase): odhB.
Pyruvate => Acetyl-CoA. Pyruvate + CoA + NAD+ <=> Acetyl-CoA + CO2 + NADH + H+ (R00209, EC 1.2.1.104). Catalysed by dihydrolipoyl dehydrogenase: lpdA.
3-Methyl-2-oxobutanoic acid => 2-Methylpropanoyl-CoA. 3-Methyl-2-oxobutanoic acid + CoA + NAD+ <=> 2-Methylpropanoyl-CoA + CO2 + NADH + H+ (R01210, EC 1.2.1.25). Catalysed by dihydrolipoyl dehydrogenase: lpdA.
(S)-3-Methyl-2-oxopentanoic acid => (S)-2-Methylbutanoyl-CoA. (S)-3-Methyl-2-oxopentanoic acid + CoA + NAD+ <=> (S)-2-Methylbutanoyl-CoA + CO2 + NADH + H+ (R03171, EC 1.2.1.25). Catalysed by dihydrolipoyl dehydrogenase: lpdA.
alpha-Isopropylmalate => (2R,3S)-3-Isopropylmalate. (2R,3S)-3-Isopropylmalate <=> alpha-Isopropylmalate (R10170, EC 4.2.1.33). Catalysed by 3-isopropylmalate/(R)-2-methylmalate dehydratase small subunit: leuD.
(2R,3S)-3-Isopropylmalate => 4-Methyl-2-oxopentanoate. (2R,3S)-3-Isopropylmalate + NAD+ <=> 4-Methyl-2-oxopentanoate + CO2 + NADH + H+ (R10052, EC 1.1.1.85). Catalysed by 3-isopropylmalate dehydrogenase: leuB.
4-Methyl-2-oxopentanoate => 3-Methylbutanoyl-CoA. 4-Methyl-2-oxopentanoate + CoA + NAD+ <=> 3-Methylbutanoyl-CoA + CO2 + NADH + H+ (R01651, EC 1.2.1.25). Catalysed by dihydrolipoyl dehydrogenase: lpdA.
